ftINIT_iMiceBrain (BaloniLab/iMiceBrain): Drug metabolism (part 1 of 2)
Organism: Mus musculus
327 reactions and 65 genes.

1. Uptake of 1-OH-midazolam-glucuronide into hepatocytes
   1'-OH-midazolam-glucuronide [extracellular] <-> 1'-OH-midazolam-glucuronide [cytoplasm]

2. 1HMDGLUCitr
   1'-OH-midazolam-glucuronide [endoplasmic_reticulum] <-> 1'-OH-midazolam-glucuronide [cytoplasm]

3. Formation of 3-methoxy-acetaminophen in hepatocytes
   S-Adenosyl-L-Methionine + 3-hydroxy-acetaminophen -> H+ + S-Adenosyl-L-Homocysteine + 3-methoxy-acetaminophen  (cytoplasm)

4. 3MEACMPitr
   3-methoxy-acetaminophen [cytoplasm] <-> 3-methoxy-acetaminophen [endoplasmic_reticulum]

5. Glucuronidation of 3-methoxy-acetaminophen in hepatocytes
   S-Adenosyl-L-Homocysteine + Uridine-5'-Diphosphate-Glucuronate + 3-methoxy-acetaminophen -> S-Adenosyl-L-Methionine + Uridine Diphosphate + glucuronide-conjugate of 3-methoxy-acetaminophen  (endoplasmic_reticulum)
   Genes: Ugt1a9 or Ugt1a10 or Ugt1a6a or Ugt1a7c or Ugt1a6b or Ugt1a1

6. GLC3MEACPitr
   glucuronide-conjugate of 3-methoxy-acetaminophen [cytoplasm] <-> glucuronide-conjugate of 3-methoxy-acetaminophen [endoplasmic_reticulum]

7. Oxidation of 3-alpha-iso-pravastatin to 5,6-epoxy-3-alpha-iso-pravastatin in hepatocytes
   H+ + NADPH + Oxygen + 3-alpha-iso-pravastatin -> NADP+ + H2O + 5,6-epoxy-3-alpha-iso-pravastatin  (endoplasmic_reticulum)
   Genes: Cyp3a25 or Cyp3a13 or Cyp3a16 or Cyp3a44 or Cyp3a11 or Cyp3a59 or Cyp3a57 or Cyp3a41b

8. 56EPPVSitr
   5,6-epoxy-3-alpha-iso-pravastatin [endoplasmic_reticulum] <-> 5,6-epoxy-3-alpha-iso-pravastatin [cytoplasm]

9. Efflux of 5,6-epoxy-3-alpha-iso-pravastatin into bile
   H2O [cytoplasm] + ATP [cytoplasm] + 5,6-epoxy-3-alpha-iso-pravastatin [cytoplasm] -> ADP [cytoplasm] + H+ [cytoplasm] + Orthophosphate [cytoplasm] + 5,6-epoxy-3-alpha-iso-pravastatin [extracellular]
   Genes: Abcc2 or Abcg2 or Abcb11

10. Exit of 5-hydroxy-fluvastatin-glucuronide into hepatic vein for excretion in urine
   5-hydroxy-fluvastatin-glucuronide [cytoplasm] <-> 5-hydroxy-fluvastatin-glucuronide [extracellular]

11. Conversion of 6-beta-carboxy simvastatin lactone to acid form
   H2O + 6'-beta-carboxy-simvastatin-lactone form -> H+ + 6'-beta-carboxy-simvastatin-acid form  (cytoplasm)
   Genes: Pon3

12. Efflux of 6-beta-carboxy-simvastatin-acid form into bile
   H2O [cytoplasm] + ATP [cytoplasm] + 6'-beta-carboxy-simvastatin-acid form [cytoplasm] -> ADP [cytoplasm] + H+ [cytoplasm] + Orthophosphate [cytoplasm] + 6'-beta-carboxy-simvastatin-acid form [extracellular]

13. Conversion of 6-beta-hydroxy-methyl simvastatin lactone to acid form
   H2O + 6'-beta-hydroxy-methyl-simvastatin-lactone form -> H+ + 6'-beta-hydroxy-methyl-simvastatin-acid form  (cytoplasm)
   Genes: Pon3

14. Efflux of 6-beta-hydroxy-methyl-simvastatin-acid into bile
   H2O [cytoplasm] + ATP [cytoplasm] + 6'-beta-hydroxy-methyl-simvastatin-acid form [cytoplasm] -> ADP [cytoplasm] + H+ [cytoplasm] + Orthophosphate [cytoplasm] + 6'-beta-hydroxy-methyl-simvastatin-acid form [extracellular]

15. Efflux of 6-hydroxy-fluvastatin into bile for excretion into faeces
   H2O [cytoplasm] + ATP [cytoplasm] + 6-hydroxy-fluvastatin [cytoplasm] -> ADP [cytoplasm] + H+ [cytoplasm] + Orthophosphate [cytoplasm] + 6-hydroxy-fluvastatin [extracellular]

16. Oxidation of 3-alpha-iso-pravastatin to 7-hydroxy-3-alpha-iso-pravastatin in hepatocytes
   H+ + NADPH + Oxygen + 3-alpha-iso-pravastatin -> NADP+ + H2O + 7-hydroxy-3-alpha-iso-pravastatin  (endoplasmic_reticulum)
   Genes: Cyp3a25 or Cyp3a13 or Cyp3a16 or Cyp3a44 or Cyp3a11 or Cyp3a59 or Cyp3a57 or Cyp3a41b

17. 7HPVSitr
   7-hydroxy-3-alpha-iso-pravastatin [endoplasmic_reticulum] <-> 7-hydroxy-3-alpha-iso-pravastatin [cytoplasm]

18. Efflux of 7-hydroxy-3-alpha-iso-pravastatin into bile
   H2O [cytoplasm] + ATP [cytoplasm] + 7-hydroxy-3-alpha-iso-pravastatin [cytoplasm] -> ADP [cytoplasm] + H+ [cytoplasm] + Orthophosphate [cytoplasm] + 7-hydroxy-3-alpha-iso-pravastatin [extracellular]
   Genes: Abcc2 or Abcg2 or Abcb11

19. Uptake of allopurinol by the enterocytes
   H+ [extracellular] + allopurinol [extracellular] -> H+ [cytoplasm] + allopurinol [cytoplasm]
   Genes: Slc28a3

20. Oxidation of allopurinol to oxypurinol in hepatocytes
   H2O + Oxygen + allopurinol -> Hydrogen Peroxide + oxypurinol  (cytoplasm)
   Genes: Xdh or Aox1

21. Uptake of oxypurinol by hepatocytes
   oxypurinol [extracellular] <-> oxypurinol [cytoplasm]
   Genes: Slc22a7

22. Uptake of allopurinol by the hepatocytes
   allopurinol [extracellular] <-> allopurinol [cytoplasm]
   Genes: Slc22a7

23. Uptake of allopurinol by the enterocytes
   Sodium [extracellular] + allopurinol [extracellular] -> Sodium [cytoplasm] + allopurinol [cytoplasm]
   Genes: Slc28a1 or Slc28a2 or Slc28a3

24. Release of S-carboxy ibuprofen glucuronide into hepatic vein
   S-carboxy ibuprofen glucuronide [cytoplasm] <-> S-carboxy ibuprofen glucuronide [extracellular]

25. Exit of cerivastatin-M1 into hepatic vein
   cerivastatin-M1 [cytoplasm] <-> cerivastatin-M1 [extracellular]

26. Efflux of cerivastatin-M1 into bile
   H2O [cytoplasm] + ATP [cytoplasm] + cerivastatin-M1 [cytoplasm] -> ADP [cytoplasm] + H+ [cytoplasm] + Orthophosphate [cytoplasm] + cerivastatin-M1 [extracellular]
   Genes: Abcg2

27. Efflux of cerivastatin-M23 into bile
   H2O [cytoplasm] + ATP [cytoplasm] + cerivastatin-M23 [cytoplasm] -> ADP [cytoplasm] + H+ [cytoplasm] + Orthophosphate [cytoplasm] + cerivastatin-M23 [extracellular]
   Genes: Abcg2

28. Exit of cerivastatin-M23 into hepatic vein
   cerivastatin-M23 [cytoplasm] <-> cerivastatin-M23 [extracellular]

29. Exit of deoxy-fluvastatin-dinor into hepatic vein for excretion in urine
   deoxy-fluvastatin-dinor [cytoplasm] <-> deoxy-fluvastatin-dinor [extracellular]

30. Efflux of N-desisopropyl-fluvastatin into bile for excretion into faeces
   H2O [cytoplasm] + ATP [cytoplasm] + N-desisopropyl-fluvastatin [cytoplasm] -> ADP [cytoplasm] + H+ [cytoplasm] + Orthophosphate [cytoplasm] + N-desisopropyl-fluvastatin [extracellular]

31. Efflux of glucuronide-conjugate of 3-methoxy-acetaminophen into hepatic vein
   H2O [cytoplasm] + ATP [cytoplasm] + glucuronide-conjugate of 3-methoxy-acetaminophen [cytoplasm] -> ADP [cytoplasm] + H+ [cytoplasm] + Orthophosphate [cytoplasm] + glucuronide-conjugate of 3-methoxy-acetaminophen [extracellular]

32. Uptake of gliclazide into enterocytes
   Gliclazide [extracellular] <-> Gliclazide [cytoplasm]

33. GLZitr
   Gliclazide [cytoplasm] <-> Gliclazide [endoplasmic_reticulum]

34. Oxidation of gliclazide to 6-beta-OH-gliclazide in hepatocytes
   H+ + NADPH + Oxygen + Gliclazide -> NADP+ + H2O + 6-beta-OH-gliclazide  (endoplasmic_reticulum)
   Genes: Cyp2c66 or Cyp2c65 or Cyp2c38 or Cyp2c29 or Cyp2c39 or Cyp2d22

35. 6BHGLZitr
   6-beta-OH-gliclazide [endoplasmic_reticulum] <-> 6-beta-OH-gliclazide [cytoplasm]

36. Excretion of 6-beta-OH-gliclazide into bile
   H2O [cytoplasm] + ATP [cytoplasm] + 6-beta-OH-gliclazide [cytoplasm] -> ADP [cytoplasm] + H+ [cytoplasm] + Orthophosphate [cytoplasm] + 6-beta-OH-gliclazide [extracellular]

37. Oxidation of gliclazide to 7-beta-OH-gliclazide in hepatocytes
   H+ + NADPH + Oxygen + Gliclazide -> NADP+ + H2O + 7-beta-OH-gliclazide  (endoplasmic_reticulum)
   Genes: Cyp2c29 or Cyp2c38 or Cyp2c39 or Cyp2c66 or Cyp2c65

38. 7BHGLZitr
   7-beta-OH-gliclazide [endoplasmic_reticulum] <-> 7-beta-OH-gliclazide [cytoplasm]

39. Excretion of 7-beta-OH-gliclazide into bile
   H2O [cytoplasm] + ATP [cytoplasm] + 7-beta-OH-gliclazide [cytoplasm] -> ADP [cytoplasm] + H+ [cytoplasm] + Orthophosphate [cytoplasm] + 7-beta-OH-gliclazide [extracellular]

40. Oxidation of gliclazide to methyl-hydroxy-gliclazide in hepatocytes
   H+ + NADPH + Oxygen + Gliclazide -> NADP+ + H2O + Methyl-hydroxy-gliclazide  (endoplasmic_reticulum)
   Genes: Cyp2c66 or Cyp2c65 or Cyp2c55 or Cyp2c29

41. MHGLZitr
   Methyl-hydroxy-gliclazide [endoplasmic_reticulum] <-> Methyl-hydroxy-gliclazide [cytoplasm]

42. Excretion of Methyl-hydroxy-gliclazide into bile
   H2O [cytoplasm] + ATP [cytoplasm] + Methyl-hydroxy-gliclazide [cytoplasm] -> ADP [cytoplasm] + H+ [cytoplasm] + Orthophosphate [cytoplasm] + Methyl-hydroxy-gliclazide [extracellular]

43. Uptake of ibuprofen-R into hepatocytes
   Urate [cytoplasm] + ibuprofen-R [extracellular] <-> Urate [extracellular] + ibuprofen-R [cytoplasm]

44. Thioesterification of ibuprofen R in hepatocytes
   ATP + CoA + ibuprofen-R -> AMP + Diphosphate + ibuprofen-CoA-R form  (cytoplasm)
   Genes: Acsl1

45. Chiral conversion of R to S form of iburpofen in hepatocytes
   ibuprofen-CoA-R form <-> ibuprofen-CoA-S form  (cytoplasm)
   Genes: Amacr

46. Hydrolysis of ibuprofen-CoA in hepatocytes
   H2O + ibuprofen-CoA-S form -> H+ + CoA + ibuprofen-S  (cytoplasm)
   Genes: Acot2 or Acot4 or Acot8 or Acot11

47. IBUP Sitr
   ibuprofen-S [cytoplasm] <-> ibuprofen-S [endoplasmic_reticulum]

48. Glucuronidation of ibuprofen in hepatocytes
   Uridine-5'-Diphosphate-Glucuronate + ibuprofen-S -> Uridine Diphosphate + ibuprofen acyl glucuronide  (endoplasmic_reticulum)
   Genes: Ugt1a2 or Ugt1a9 or Ugt1a10 or Ugt2b35 or Ugt2b36

49. IBUPGLUCitr
   ibuprofen acyl glucuronide [endoplasmic_reticulum] <-> ibuprofen acyl glucuronide [cytoplasm]

50. Release of iboprofen acyl glucuronides into the portal blood
   H2O [cytoplasm] + ATP [cytoplasm] + ibuprofen acyl glucuronide [cytoplasm] -> ADP [cytoplasm] + H+ [cytoplasm] + Orthophosphate [cytoplasm] + ibuprofen acyl glucuronide [extracellular]

51. Oxidation of S-ibuprofen to 1-hydroxy ibuprofen
   H+ + NADPH + Oxygen + ibuprofen-S -> NADP+ + H2O + 1-hydroxy S-ibuprofen  (endoplasmic_reticulum)
   Genes: Cyp2c66 or Cyp2c65

52. Glucuronidation of 1-hydroxy ibuprofen
   Uridine-5'-Diphosphate-Glucuronate + 1-hydroxy S-ibuprofen -> Uridine Diphosphate + 1-hydroxy S-ibuprofen-glucuronide  (endoplasmic_reticulum)
   Genes: Ugt1a2 or Ugt1a9 or Ugt1a10 or Ugt2b35 or Ugt2b36

53. 1HIBUPGLUitr
   1-hydroxy S-ibuprofen-glucuronide [endoplasmic_reticulum] <-> 1-hydroxy S-ibuprofen-glucuronide [cytoplasm]

54. Release of 1-hydroxy S-ibuprofen-glucuronide into hepatic vein
   1-hydroxy S-ibuprofen-glucuronide [cytoplasm] <-> 1-hydroxy S-ibuprofen-glucuronide [extracellular]

55. Oxidation of S-ibuprofen to 2-hydroxy-ibuprofen in heaptocytes
   H+ + NADPH + Oxygen + ibuprofen-S -> NADP+ + H2O + 2-hydroxy-S-ibuprofen  (endoplasmic_reticulum)
   Genes: Cyp2c66 or Cyp2c65 or Cyp2c38 or Cyp2c29 or Cyp2c39 or Cyp3a25 or Cyp3a13 or Cyp3a16 or Cyp3a44 or Cyp3a11 or Cyp3a59 or Cyp3a57 or Cyp3a41b

56. Glucuronidation of S-2-hydroxy ibuprofen
   Uridine-5'-Diphosphate-Glucuronate + 2-hydroxy-S-ibuprofen -> Uridine Diphosphate + 2-hydroxy S-ibuprofen-glucuronide  (endoplasmic_reticulum)
   Genes: Ugt1a2 or Ugt1a9 or Ugt1a10 or Ugt2b35 or Ugt2b36

57. 2HIBUPGLUC Sitr
   2-hydroxy S-ibuprofen-glucuronide [endoplasmic_reticulum] <-> 2-hydroxy S-ibuprofen-glucuronide [cytoplasm]

58. Release of 2-hydroxy S-ibuprofen-glucuronide into hepatic vein
   2-hydroxy S-ibuprofen-glucuronide [cytoplasm] <-> 2-hydroxy S-ibuprofen-glucuronide [extracellular]

59. Oxidation of S-ibuprofen to 3-hydroxy-ibuprofen in heaptocytes
   H+ + NADPH + Oxygen + ibuprofen-S -> NADP+ + H2O + 3-hydroxy S-ibuprofen  (endoplasmic_reticulum)
   Genes: Cyp2c66 or Cyp2c65 or Cyp2c38 or Cyp2c29 or Cyp2c39 or Cyp3a25 or Cyp3a13 or Cyp3a16 or Cyp3a44 or Cyp3a11 or Cyp3a59 or Cyp3a57 or Cyp3a41b

60. Glucuronidation of S-3-hydroxy ibuprofen
   Uridine-5'-Diphosphate-Glucuronate + 3-hydroxy S-ibuprofen -> Uridine Diphosphate + 3-hydroxy S-ibuprofen-glucuronide  (endoplasmic_reticulum)
   Genes: Ugt1a2 or Ugt1a9 or Ugt1a10 or Ugt2b35 or Ugt2b36

61. 3HIBUPGLUC Sitr
   3-hydroxy S-ibuprofen-glucuronide [endoplasmic_reticulum] <-> 3-hydroxy S-ibuprofen-glucuronide [cytoplasm]

62. Release of 3-hydroxy S-ibuprofen-glucuronide into hepatic vein
   3-hydroxy S-ibuprofen-glucuronide [cytoplasm] <-> 3-hydroxy S-ibuprofen-glucuronide [extracellular]

63. 3HIBUP Sitr
   3-hydroxy S-ibuprofen [endoplasmic_reticulum] <-> 3-hydroxy S-ibuprofen [cytoplasm]

64. Oxidation of S-3-hydroxy ibuprofen to S-carboxy ibuprofen
   Oxygen + 3-hydroxy S-ibuprofen -> H2O + H+ + S-carboxy ibuprofen  (cytoplasm)
   Genes: Cyp2c66 or Cyp2c65

65. CARIBUP Sitr
   S-carboxy ibuprofen [cytoplasm] <-> S-carboxy ibuprofen [endoplasmic_reticulum]

66. Glucuronidation of S-carboxy ibuprofen
   Uridine-5'-Diphosphate-Glucuronate + S-carboxy ibuprofen -> Uridine Diphosphate + S-carboxy ibuprofen glucuronide  (endoplasmic_reticulum)
   Genes: Ugt1a2 or Ugt1a9 or Ugt1a10 or Ugt2b35 or Ugt2b36

67. CARIBUPGLU Sitr
   S-carboxy ibuprofen glucuronide [cytoplasm] <-> S-carboxy ibuprofen glucuronide [endoplasmic_reticulum]

68. IBUP Ritr
   ibuprofen-R [cytoplasm] <-> ibuprofen-R [endoplasmic_reticulum]

69. Oxidation of R-ibuprofen to 2-hydroxy-ibuprofen in heaptocytes
   H+ + NADPH + Oxygen + ibuprofen-R -> NADP+ + H2O + 2-hydroxy-R-ibuprofen  (endoplasmic_reticulum)
   Genes: Cyp2c66 or Cyp2c65 or Cyp2c38 or Cyp2c29 or Cyp2c39 or Cyp3a25 or Cyp3a13 or Cyp3a16 or Cyp3a44 or Cyp3a11 or Cyp3a59 or Cyp3a57 or Cyp3a41b

70. 2HIBUP Ritr
   2-hydroxy-R-ibuprofen [endoplasmic_reticulum] <-> 2-hydroxy-R-ibuprofen [cytoplasm]

71. Release of R-2-hydroxy-ibuprofen into hepatic vein
   2-hydroxy-R-ibuprofen [cytoplasm] <-> 2-hydroxy-R-ibuprofen [extracellular]

72. Oxidation of R-ibuprofen to 3-hydroxy-ibuprofen in heaptocytes
   H+ + NADPH + Oxygen + ibuprofen-R -> NADP+ + H2O + 3-hydroxy R-ibuprofen  (endoplasmic_reticulum)
   Genes: Cyp2c66 or Cyp2c65 or Cyp2c38 or Cyp2c29 or Cyp2c39 or Cyp3a25 or Cyp3a13 or Cyp3a16 or Cyp3a44 or Cyp3a11 or Cyp3a59 or Cyp3a57 or Cyp3a41b

73. 3HIBUP Ritr
   3-hydroxy R-ibuprofen [endoplasmic_reticulum] <-> 3-hydroxy R-ibuprofen [cytoplasm]

74. Oxidation of R-3-hydroxy ibuprofen to R-carboxy ibuprofen
   Oxygen + 3-hydroxy R-ibuprofen -> H2O + H+ + R-carboxy ibuprofen  (cytoplasm)
   Genes: Cyp2c66 or Cyp2c65

75. Release of R-carboxy ibuprofen into hepatic vein
   R-carboxy ibuprofen [cytoplasm] <-> R-carboxy ibuprofen [extracellular]

76. Efflux of Losartan-N1-glucuronide into hepatic vein
   Losartan-N1-glucuronide [cytoplasm] <-> Losartan-N1-glucuronide [extracellular]

77. Efflux of Losartan-M1 into hepatic vein
   Losartan-M1 [cytoplasm] <-> Losartan-M1 [extracellular]

78. Efflux of Losartan-M2 into hepatic vein
   Losartan-M2 [cytoplasm] <-> Losartan-M2 [extracellular]

79. Efflux of Losartan-M5 into hepatic vein
   Losartan-M5 [cytoplasm] <-> Losartan-M5 [extracellular]

80. Uptake of Losartan-N2-glucuronide / Losartan-M7 into hepatocytes via diffusion
   Losartan-N2-glucuronide / Losartan-M7 [extracellular] <-> Losartan-N2-glucuronide / Losartan-M7 [cytoplasm]

81. LSTNM7itr
   Losartan-N2-glucuronide / Losartan-M7 [endoplasmic_reticulum] <-> Losartan-N2-glucuronide / Losartan-M7 [cytoplasm]

82. Efflux of N-desmethyl-rosuvastatin into bile
   H2O [cytoplasm] + ATP [cytoplasm] + N-desmethyl-rosuvastatin [cytoplasm] -> ADP [cytoplasm] + H+ [cytoplasm] + Orthophosphate [cytoplasm] + N-desmethyl-rosuvastatin [extracellular]
   Genes: Abcg2

83. Oxidation of acid metabolite of nifedipine in hepatocytes
   H+ + NADPH + Oxygen + acid metabolite of nifedipine -> NADP+ + H2O + hydroxy metabolite of nifedipine  (endoplasmic_reticulum)
   Genes: Cyp3a25 or Cyp3a13 or Cyp3a16 or Cyp3a44 or Cyp3a11 or Cyp3a59 or Cyp3a57 or Cyp3a41b or Cyp3a41a

84. NFDOHitr
   hydroxy metabolite of nifedipine [endoplasmic_reticulum] <-> hydroxy metabolite of nifedipine [cytoplasm]

85. Exit of hydroxy metabolite of nifedipine into portal vein
   hydroxy metabolite of nifedipine [cytoplasm] <-> hydroxy metabolite of nifedipine [extracellular]

86. Efflux of pitavastatin-M3 into bile
   H2O [cytoplasm] + ATP [cytoplasm] + pitavastatin-M3 [cytoplasm] -> ADP [cytoplasm] + H+ [cytoplasm] + Orthophosphate [cytoplasm] + pitavastatin-M3 [extracellular]
   Genes: Abcg2

87. Efflux of pravastatin glucuronide into bile
   H2O [cytoplasm] + ATP [cytoplasm] + pravastatin glucuronide [cytoplasm] -> ADP [cytoplasm] + H+ [cytoplasm] + Orthophosphate [cytoplasm] + pravastatin glucuronide [extracellular]
   Genes: Abcc2 or Abcg2 or Abcb11

88. Exit of pravastatin glucuronide into hepatic vein
   pravastatin glucuronide [cytoplasm] <-> pravastatin glucuronide [extracellular]

89. Efflux of rosuvastatin-5S-lactone into bile
   H2O [cytoplasm] + ATP [cytoplasm] + rosuvastatin-5S-lactone [cytoplasm] -> ADP [cytoplasm] + H+ [cytoplasm] + Orthophosphate [cytoplasm] + rosuvastatin-5S-lactone [extracellular]
   Genes: Abcg2

90. Conversion of lactone to open acid form of rosuvastatin
   2 H2O + rosuvastatin-5S-lactone -> 2 H+ + rosuvastatin  (cytoplasm)
   Genes: Pon3

91. Efflux of rosuvastatin by BCRP from the enterocytes into lumen
   H2O [cytoplasm] + ATP [cytoplasm] + rosuvastatin [cytoplasm] -> ADP [cytoplasm] + H+ [cytoplasm] + Orthophosphate [cytoplasm] + rosuvastatin [extracellular]
   Genes: Abcg2

92. Exit of rosuvastatin into hepatic vein
   rosuvastatin [cytoplasm] <-> rosuvastatin [extracellular]

93. Uptake of rosuvastatin by enterocytes
   Bicarbonate [cytoplasm] + rosuvastatin [extracellular] <-> Bicarbonate [extracellular] + rosuvastatin [cytoplasm]
   Genes: Slco1a5 or Slco2b1

94. Uptake of 2-hydroxy-atorvastatin-acid into hepatocytes
   Bicarbonate [cytoplasm] + 2-hydroxy-atorvastatin-acid / ortho-hydroxy-atorvastatin acid [extracellular] <-> Bicarbonate [extracellular] + 2-hydroxy-atorvastatin-acid / ortho-hydroxy-atorvastatin acid [cytoplasm]
   Genes: Slco2b1

95. Efflux of 2-hydroxy-atorvastatin-acid into bile
   H2O [cytoplasm] + ATP [cytoplasm] + 2-hydroxy-atorvastatin-acid / ortho-hydroxy-atorvastatin acid [cytoplasm] -> ADP [cytoplasm] + H+ [cytoplasm] + Orthophosphate [cytoplasm] + 2-hydroxy-atorvastatin-acid / ortho-hydroxy-atorvastatin acid [extracellular]
   Genes: Abcc2 or Abcb1b

96. Uptake of 2-hydroxy-atorvastatin-lactone into hepatocytes
   Bicarbonate [cytoplasm] + 2-hydroxy-atorvastatin-lactone / ortho-hydroxy-atorvastatin lactone [extracellular] <-> Bicarbonate [extracellular] + 2-hydroxy-atorvastatin-lactone / ortho-hydroxy-atorvastatin lactone [cytoplasm]
   Genes: Slco2b1

97. Conversion of 2-hydroxy-atorvastatin-lactone to its acid form in hepatocytes
   H2O + 2-hydroxy-atorvastatin-lactone / ortho-hydroxy-atorvastatin lactone -> H+ + 2-hydroxy-atorvastatin-acid / ortho-hydroxy-atorvastatin acid  (cytoplasm)
   Genes: Pon3

98. Efflux of 2-hydroxy-atorvastatin-lactone into bile
   H2O [cytoplasm] + ATP [cytoplasm] + 2-hydroxy-atorvastatin-lactone / ortho-hydroxy-atorvastatin lactone [cytoplasm] -> ADP [cytoplasm] + H+ [cytoplasm] + Orthophosphate [cytoplasm] + 2-hydroxy-atorvastatin-lactone / ortho-hydroxy-atorvastatin lactone [extracellular]
   Genes: Abcc2 or Abcb1b

99. Efflux of 2-hydroxy-atorvastatin-lactone into portal blood
   2-hydroxy-atorvastatin-lactone / ortho-hydroxy-atorvastatin lactone [cytoplasm] <-> 2-hydroxy-atorvastatin-lactone / ortho-hydroxy-atorvastatin lactone [extracellular]

100. Uptake of 3-alpha-5-beta-dihydroxy pravastatin by hepatocytes
   Bicarbonate [cytoplasm] + 3'-alpha,5'beta-dihydroxy-pravastatin / 3'-alpha5'beta6'beta-trihydroxy pravastatin [extracellular] <-> Bicarbonate [extracellular] + 3'-alpha,5'beta-dihydroxy-pravastatin / 3'-alpha5'beta6'beta-trihydroxy pravastatin [cytoplasm]
   Genes: Slco2b1

101. 3-alpha-5-beta-dihydroxy pravastatin exit into portal blood
   3'-alpha,5'beta-dihydroxy-pravastatin / 3'-alpha5'beta6'beta-trihydroxy pravastatin [cytoplasm] <-> 3'-alpha,5'beta-dihydroxy-pravastatin / 3'-alpha5'beta6'beta-trihydroxy pravastatin [extracellular]

102. 35DHPVSitr
   3'-alpha,5'beta-dihydroxy-pravastatin / 3'-alpha5'beta6'beta-trihydroxy pravastatin [endoplasmic_reticulum] <-> 3'-alpha,5'beta-dihydroxy-pravastatin / 3'-alpha5'beta6'beta-trihydroxy pravastatin [cytoplasm]

103. Uptake of 3-hydroxy pravastatin by hepatocytes
   Bicarbonate [cytoplasm] + 3'-S-hydroxy-pravastatin [extracellular] <-> Bicarbonate [extracellular] + 3'-S-hydroxy-pravastatin [cytoplasm]
   Genes: Slco2b1

104. Efflux of 3-S-hydroxy-pravastatin into bile
   H2O [cytoplasm] + ATP [cytoplasm] + 3'-S-hydroxy-pravastatin [cytoplasm] -> ADP [cytoplasm] + H+ [cytoplasm] + Orthophosphate [cytoplasm] + 3'-S-hydroxy-pravastatin [extracellular]
   Genes: Abcc2 or Abcg2 or Abcb11

105. 3HPVSitr
   3'-S-hydroxy-pravastatin [endoplasmic_reticulum] <-> 3'-S-hydroxy-pravastatin [cytoplasm]

106. 3HPVSCOAhc
   ATP + CoA + 3'-S-hydroxy-pravastatin -> AMP + Diphosphate + 3'-S-hydroxy-pravastatin-CoA  (cytoplasm)

107. 3HPVSCOAitx
   3'-S-hydroxy-pravastatin-CoA [cytoplasm] <-> 3'-S-hydroxy-pravastatin-CoA [peroxisome]

108. Beta oxidation of 3-S-hydroxy-pravastatin-CoA to tetranor-CoA in hepatocytes, peroxisomes
   2 NAD+ + 2 CoA + Oxygen + 2 H2O + 3'-S-hydroxy-pravastatin-CoA -> 2 H+ + 2 NADH + 2 Acetyl Coenzyme A + 2 Hydrogen Peroxide + 3'-S-hydroxy-pravastatin-tetranor-CoA  (peroxisome)
   Genes: Acox1 or Ehhadh or Hsd17b4 or Acaa1b

109. 3HPVSTETCOAitx
   3'-S-hydroxy-pravastatin-tetranor-CoA [peroxisome] <-> 3'-S-hydroxy-pravastatin-tetranor-CoA [cytoplasm]

110. 3HPVSTEThc
   H2O + 3'-S-hydroxy-pravastatin-tetranor-CoA -> H+ + CoA + 3'-S-hydroxy-pravastatin-tetranor  (cytoplasm)

111. Efflux of 3-S-hydroxy-pravastatin-tetranor into bile
   H2O [cytoplasm] + ATP [cytoplasm] + 3'-S-hydroxy-pravastatin-tetranor [cytoplasm] -> ADP [cytoplasm] + H+ [cytoplasm] + Orthophosphate [cytoplasm] + 3'-S-hydroxy-pravastatin-tetranor [extracellular]
   Genes: Abcc2 or Abcg2 or Abcb11

112. Uptake of 3-alpha-iso-pravastatin by hepatocytes
   Bicarbonate [cytoplasm] + 3-alpha-iso-pravastatin [extracellular] <-> Bicarbonate [extracellular] + 3-alpha-iso-pravastatin [cytoplasm]
   Genes: Slco2b1

113. Efflux of 3-alpha-iso-pravastatin into bile
   H2O [cytoplasm] + ATP [cytoplasm] + 3-alpha-iso-pravastatin [cytoplasm] -> ADP [cytoplasm] + H+ [cytoplasm] + Orthophosphate [cytoplasm] + 3-alpha-iso-pravastatin [extracellular]
   Genes: Abcc2 or Abcg2 or Abcb11

114. 3ISPVSitr
   3-alpha-iso-pravastatin [endoplasmic_reticulum] <-> 3-alpha-iso-pravastatin [cytoplasm]

115. Uptake of 4-hydroxy-atorvastatin-acid into hepatocytes
   Bicarbonate [cytoplasm] + 4-hydroxy-atorvastatin-acid / para-hydroxy-atorvastatin acid [extracellular] <-> Bicarbonate [extracellular] + 4-hydroxy-atorvastatin-acid / para-hydroxy-atorvastatin acid [cytoplasm]
   Genes: Slco2b1

116. Efflux of 4-hydroxy-atorvastatin-acid into bile
   H2O [cytoplasm] + ATP [cytoplasm] + 4-hydroxy-atorvastatin-acid / para-hydroxy-atorvastatin acid [cytoplasm] -> ADP [cytoplasm] + H+ [cytoplasm] + Orthophosphate [cytoplasm] + 4-hydroxy-atorvastatin-acid / para-hydroxy-atorvastatin acid [extracellular]
   Genes: Abcc2 or Abcb1b

117. 4HATVACIDitr
   4-hydroxy-atorvastatin-acid / para-hydroxy-atorvastatin acid [endoplasmic_reticulum] <-> 4-hydroxy-atorvastatin-acid / para-hydroxy-atorvastatin acid [cytoplasm]

118. Uptake of 4-hydroxy-atorvastatin-lactone into hepatocytes
   Bicarbonate [cytoplasm] + 4-hydroxy-atorvastatin-lactone / para-hydroxy-atorvastatin lactone [extracellular] <-> Bicarbonate [extracellular] + 4-hydroxy-atorvastatin-lactone / para-hydroxy-atorvastatin lactone [cytoplasm]
   Genes: Slco2b1

119. Conversion of 4-hydroxy-atorvastatin-lactone to its acid form in hepatocytes
   H2O + 4-hydroxy-atorvastatin-lactone / para-hydroxy-atorvastatin lactone -> H+ + 4-hydroxy-atorvastatin-acid / para-hydroxy-atorvastatin acid  (cytoplasm)
   Genes: Pon3

120. Efflux of 4-hydroxy-atorvastatin-lactone into bile
   H2O [cytoplasm] + ATP [cytoplasm] + 4-hydroxy-atorvastatin-lactone / para-hydroxy-atorvastatin lactone [cytoplasm] -> ADP [cytoplasm] + H+ [cytoplasm] + Orthophosphate [cytoplasm] + 4-hydroxy-atorvastatin-lactone / para-hydroxy-atorvastatin lactone [extracellular]
   Genes: Abcc2 or Abcb1b

121. 4HATVLACitr
   4-hydroxy-atorvastatin-lactone / para-hydroxy-atorvastatin lactone [endoplasmic_reticulum] <-> 4-hydroxy-atorvastatin-lactone / para-hydroxy-atorvastatin lactone [cytoplasm]

122. Uptake of 6-epi-pravastatin by hepatocytes
   Bicarbonate [cytoplasm] + 6-epipravastatin [extracellular] <-> Bicarbonate [extracellular] + 6-epipravastatin [cytoplasm]
   Genes: Slco2b1

123. Efflux of 6-epipravastatin into bile
   H2O [cytoplasm] + ATP [cytoplasm] + 6-epipravastatin [cytoplasm] -> ADP [cytoplasm] + H+ [cytoplasm] + Orthophosphate [cytoplasm] + 6-epipravastatin [extracellular]
   Genes: Abcc2 or Abcg2 or Abcb11

124. Uptake of atorvastatin by enterocytes
   Bicarbonate [cytoplasm] + atorvastatin-acid [extracellular] <-> Bicarbonate [extracellular] + atorvastatin-acid [cytoplasm]
   Genes: Slco2b1

125. Uptake of atorvastatin by enterocytes by MCT1
   H+ [extracellular] + atorvastatin-acid [extracellular] <-> H+ [cytoplasm] + atorvastatin-acid [cytoplasm]
   Genes: Slc16a1

126. Efflux of atorvastatin acid by P-gp from the enterocytes into lumen
   H2O [cytoplasm] + ATP [cytoplasm] + atorvastatin-acid [cytoplasm] -> ADP [cytoplasm] + H+ [cytoplasm] + Orthophosphate [cytoplasm] + atorvastatin-acid [extracellular]
   Genes: Abcb1b

127. ATVACIDitr
   atorvastatin-acid [cytoplasm] <-> atorvastatin-acid [endoplasmic_reticulum]

128. Oxidation of atorvastatin acid to 2-hydroxy-atorvastatin-acid in hepatocytes
   H+ + NADPH + Oxygen + atorvastatin-acid -> NADP+ + H2O + 2-hydroxy-atorvastatin-acid / ortho-hydroxy-atorvastatin acid  (endoplasmic_reticulum)
   Genes: Cyp3a25 or Cyp3a13 or Cyp3a16 or Cyp3a44 or Cyp3a11 or Cyp3a59 or Cyp3a57 or Cyp3a41b or Cyp3a41a or Cyp2c38 or Cyp2c29 or Cyp2c39

129. Glucuronidation of 2-hydroxy-atorvastatin-acid in hepatocytes
   Uridine-5'-Diphosphate-Glucuronate + 2-hydroxy-atorvastatin-acid / ortho-hydroxy-atorvastatin acid -> Uridine Diphosphate + 2-hydroxy-atorvastatin-acyl-glucuronide  (endoplasmic_reticulum)
   Genes: Ugt1a2 or Ugt1a5

130. 2HATVACIDGLUCitr
   2-hydroxy-atorvastatin-acyl-glucuronide [endoplasmic_reticulum] <-> 2-hydroxy-atorvastatin-acyl-glucuronide [cytoplasm]

131. Efflux of 2-hydroxy-atorvastatin-acyl-glucuronide into bile
   H2O [cytoplasm] + ATP [cytoplasm] + 2-hydroxy-atorvastatin-acyl-glucuronide [cytoplasm] -> ADP [cytoplasm] + H+ [cytoplasm] + Orthophosphate [cytoplasm] + 2-hydroxy-atorvastatin-acyl-glucuronide [extracellular]
   Genes: Abcc2 or Abcb1b

132. Oxidation of atorvastatin acid to 4-hydroxy-atorvastatin-acid in hepatocytes
   H+ + NADPH + Oxygen + atorvastatin-acid -> NADP+ + H2O + 4-hydroxy-atorvastatin-acid / para-hydroxy-atorvastatin acid  (endoplasmic_reticulum)
   Genes: Cyp3a25 or Cyp3a13 or Cyp3a16 or Cyp3a44 or Cyp3a11 or Cyp3a59 or Cyp3a57 or Cyp3a41b or Cyp3a41a or Cyp2c38 or Cyp2c29 or Cyp2c39

133. Glucuronidation of atorvastatin to atorvastatin acyl glucuronide (G2) in hepatocytes
   Uridine-5'-Diphosphate-Glucuronate + atorvastatin-acid -> Uridine Diphosphate + atorvastatin-acyl-glucuronide / G2  (endoplasmic_reticulum)
   Genes: Ugt1a2 or Ugt1a5 or Ugt1a1 or Ugt1a9 or Ugt1a10 or Ugt2b35 or Ugt2b36

134. Spontaneous conversion of glucuronide (G2) to lactone form of atorvastatin
   atorvastatin-acyl-glucuronide / G2 -> D-Glucuronate + atorvastatin-lactone  (endoplasmic_reticulum)

135. Oxidation of atorvastatin lactone to 2-hydroxy-atorvastatin-lactone in hepatocytes
   H+ + NADPH + Oxygen + atorvastatin-lactone -> NADP+ + H2O + 2-hydroxy-atorvastatin-lactone / ortho-hydroxy-atorvastatin lactone  (endoplasmic_reticulum)
   Genes: Cyp3a25 or Cyp3a13 or Cyp3a16 or Cyp3a44 or Cyp3a11 or Cyp3a59 or Cyp3a57 or Cyp3a41b or Cyp3a41a

136. Glucuronidation of 2-hydroxy-atorvastatin-lactone in hepatocytes
   Uridine-5'-Diphosphate-Glucuronate + 2-hydroxy-atorvastatin-lactone / ortho-hydroxy-atorvastatin lactone -> H+ + Uridine Diphosphate + 2-hydroxy-atorvastatin-lactone-glucuronide  (endoplasmic_reticulum)
   Genes: Ugt1a2 or Ugt1a5

137. 2HATVLACGLUCitr
   2-hydroxy-atorvastatin-lactone-glucuronide [endoplasmic_reticulum] <-> 2-hydroxy-atorvastatin-lactone-glucuronide [cytoplasm]

138. Efflux of 2-hydroxy-atorvastatin-lactone-glucuronide into bile
   H2O [cytoplasm] + ATP [cytoplasm] + 2-hydroxy-atorvastatin-lactone-glucuronide [cytoplasm] -> ADP [cytoplasm] + H+ [cytoplasm] + Orthophosphate [cytoplasm] + 2-hydroxy-atorvastatin-lactone-glucuronide [extracellular]
   Genes: Abcc2 or Abcb1b

139. Oxidation of atorvastatin lactone to 4-hydroxy-atorvastatin-lactone in hepatocytes
   H+ + NADPH + Oxygen + atorvastatin-lactone -> NADP+ + H2O + 4-hydroxy-atorvastatin-lactone / para-hydroxy-atorvastatin lactone  (endoplasmic_reticulum)
   Genes: Cyp3a25 or Cyp3a13 or Cyp3a16 or Cyp3a44 or Cyp3a11 or Cyp3a59 or Cyp3a57 or Cyp3a41b or Cyp3a41a

140. Glucuronidation of atorvastatin lactone to atorvastain lactone ether glucuronide (G3) in hepatocytes
   Uridine-5'-Diphosphate-Glucuronate + atorvastatin-lactone -> H+ + Uridine Diphosphate + atorvastatin-lactone-ether-glucuronide / G3  (endoplasmic_reticulum)
   Genes: Ugt1a2 or Ugt1a5 or Ugt1a1 or Ugt1a9 or Ugt1a10 or Ugt2b35 or Ugt2b36

141. Spontaneous conversion of atorvastain lactone ether glucuronide (G3) to atorvastatin-lactone in hepatocytes
   H2O + atorvastatin-lactone-ether-glucuronide / G3 -> D-Glucuronate + atorvastatin-lactone  (endoplasmic_reticulum)

142. Glucuronidation of atorvastatin to atorvastatin ether glucuronide (G1) in hepatocytes
   2 Uridine-5'-Diphosphate-Glucuronate + atorvastatin-acid -> 2 H+ + 2 Uridine Diphosphate + atorvastatin-ether-glucuronide -G1  (endoplasmic_reticulum)
   Genes: Ugt1a2 or Ugt1a5 or Ugt1a9 or Ugt1a10

143. Spontaneous conversion of atorvastatin ether glucuronide (G1) to atorvastatin-acid
   2 H2O + atorvastatin-ether-glucuronide -G1 -> 2 D-Glucuronate + atorvastatin-acid  (endoplasmic_reticulum)

144. Uptake of atorvastatin-lactone into hepatocytes
   Bicarbonate [cytoplasm] + atorvastatin-lactone [extracellular] <-> Bicarbonate [extracellular] + atorvastatin-lactone [cytoplasm]
   Genes: Slco2b1

145. Conversion of lactone to acid form of atorvastatin in hepatocytes
   H2O + atorvastatin-lactone -> H+ + atorvastatin-acid  (cytoplasm)
   Genes: Pon3

146. Passive diffusion of atorvastatin lactone into hepatocytes
   atorvastatin-lactone [extracellular] <-> atorvastatin-lactone [cytoplasm]

147. Efflux of atorvastatin lactone by P-gp from the enterocytes into lumen
   H2O [cytoplasm] + ATP [cytoplasm] + atorvastatin-lactone [cytoplasm] -> ADP [cytoplasm] + H+ [cytoplasm] + Orthophosphate [cytoplasm] + atorvastatin-lactone [extracellular]
   Genes: Abcb1b

148. Cerivastatin uptake by hepatocytes
   Bicarbonate [cytoplasm] + cerivastatin [extracellular] <-> Bicarbonate [extracellular] + cerivastatin [cytoplasm]
   Genes: Slco2b1

149. Efflux of cerivastatin by P-gp or BCRP from the enterocytes into lumen
   H2O [cytoplasm] + ATP [cytoplasm] + cerivastatin [cytoplasm] -> ADP [cytoplasm] + H+ [cytoplasm] + Orthophosphate [cytoplasm] + cerivastatin [extracellular]
   Genes: Abcb1b or Abcg2

150. CRVSitr
   cerivastatin [cytoplasm] <-> cerivastatin [endoplasmic_reticulum]

151. Demethylation of cerivastatin to M1 in hepatocytes
   S-Adenosyl-L-Homocysteine + 2 H+ + NADPH + Oxygen + cerivastatin -> S-Adenosyl-L-Methionine + NADP+ + Hydrogen Peroxide + cerivastatin-M1  (endoplasmic_reticulum)
   Genes: Cyp2c38 or Cyp2c29 or Cyp2c39 or Cyp3a25 or Cyp3a13 or Cyp3a16 or Cyp3a44 or Cyp3a11 or Cyp3a59 or Cyp3a57 or Cyp3a41b

152. Hydroxylation of cerivastatin-M1 to M24 in hepatocytes
   H+ + NADPH + Oxygen + cerivastatin-M1 -> NADP+ + H2O + cerivastatin-M24  (endoplasmic_reticulum)
   Genes: Cyp2c38 or Cyp2c29 or Cyp2c39 or Cyp3a25 or Cyp3a13 or Cyp3a16 or Cyp3a44 or Cyp3a11 or Cyp3a59 or Cyp3a57 or Cyp3a41b

153. CRVSM24itr
   cerivastatin-M24 [endoplasmic_reticulum] <-> cerivastatin-M24 [cytoplasm]

154. Efflux of cerivastatin-M24 into bile
   H2O [cytoplasm] + ATP [cytoplasm] + cerivastatin-M24 [cytoplasm] -> ADP [cytoplasm] + H+ [cytoplasm] + Orthophosphate [cytoplasm] + cerivastatin-M24 [extracellular]
   Genes: Abcg2

155. Glucuronidation of cerivastatin-M1
   Uridine-5'-Diphosphate-Glucuronate + cerivastatin-M1 -> H+ + Uridine Diphosphate + cerivastatin-M1-glucuronide  (endoplasmic_reticulum)
   Genes: Ugt1a1 or Ugt1a2

156. Beta-glucuronidase of cerivastatin-M1-glucuronide to M1 form
   H2O + cerivastatin-M1-glucuronide -> D-Glucuronate + cerivastatin-M1  (endoplasmic_reticulum)
   Genes: Gusb

157. Hydroxylation of cerivastatin to M23 in hepatocytes
   H+ + NADPH + Oxygen + cerivastatin -> NADP+ + H2O + cerivastatin-M23  (endoplasmic_reticulum)
   Genes: Cyp2c38 or Cyp2c29 or Cyp2c39

158. Demethylation of cerivastatin-M23 to M24 in hepatocytes
   S-Adenosyl-L-Homocysteine + 2 H+ + NADPH + Oxygen + cerivastatin-M23 -> S-Adenosyl-L-Methionine + NADP+ + Hydrogen Peroxide + cerivastatin-M24  (endoplasmic_reticulum)
   Genes: Cyp2c38 or Cyp2c29 or Cyp2c39 or Cyp3a25 or Cyp3a13 or Cyp3a16 or Cyp3a44 or Cyp3a11 or Cyp3a59 or Cyp3a57 or Cyp3a41b

159. Glucuronidation of cerivastatin-M23
   Uridine-5'-Diphosphate-Glucuronate + cerivastatin-M23 -> H+ + Uridine Diphosphate + cerivastatin-M23-glucuronide  (endoplasmic_reticulum)
   Genes: Ugt1a1 or Ugt1a2

160. Beta-glucuronidase of cerivastatin-M23-glucuronide to M23 form
   H2O + cerivastatin-M23-glucuronide -> D-Glucuronate + cerivastatin-M23  (endoplasmic_reticulum)
   Genes: Gusb

161. Uptake of fluvastatin by enterocytes
   Bicarbonate [cytoplasm] + fluvastatin [extracellular] <-> Bicarbonate [extracellular] + fluvastatin [cytoplasm]
   Genes: Slco2b1

162. Efflux of fluvastatin from enterocytes into portal blood
   fluvastatin [cytoplasm] <-> fluvastatin [extracellular]